Inositol phosphate metabolism in Bacteroides vulgatus ERR2230134
Subsystem of AGORA2 Bacteroides vulgatus ERR2230134, a genome-scale metabolic model of Bacteroides vulgatus ERR2230134, version 2.01. It holds 4 reactions and 2 genes.

- 1D-myo-inositol 1-phosphate(2-) <=> D-Glucose 6-phosphate in the cytosol. Myo-inositol-1-phosphate isomerase (EC 5.5.1.4), encoded by ERR2230134.contigs.RAST.CDS.3231. MetaNetX MNXR69445.
- H2O + 1D-myo-inositol 1-phosphate(2-) => myo-inositol + phosphate in the cytosol. Myo-Inositol 1-Phosphatase (EC 3.1.3.25), encoded by ERR2230134.contigs.RAST.CDS.3072. Rhea 27673; KEGG R01185; MetaNetX MNXR101570.
- H2O + 1D-myo-inositol 3-phosphate(2-) => myo-inositol + phosphate in the cytosol. Myo-Inositol 3-Phosphatase (EC 3.1.3.25), encoded by ERR2230134.contigs.RAST.CDS.3072. Rhea 30742; KEGG R01187; MetaNetX MNXR101574.
- H2O + 1D-myo-inositol 4-phosphate(2-) => myo-inositol + phosphate in the cytosol. Myo-Inositol 4-Phosphatase (EC 3.1.3.25), encoded by ERR2230134.contigs.RAST.CDS.3072. Rhea 30738; KEGG R01186; MetaNetX MNXR101579.

Genes: ERR2230134.contigs.RAST.CDS.3231, ERR2230134.contigs.RAST.CDS.3072